Amino sugar and nucleotide sugar metabolism in Limosilactobacillus reuteri
Subsystem of Lactobacillus reuteri strain 105p (Tjmoutinho/Lactobacillus), a genome-scale metabolic model of Limosilactobacillus reuteri. It holds 12 reactions and 14 genes.
The model file names no subsystems; reactions are grouped by the subsystem or pathway that their identifiers have in BiGG, VMH, KEGG or MetaCyc, so a group may be only a fragment of its pathway.

reaction | equation | compartment | EC | gene rule | PMID
CDP-3,6-dideoxy-D-glucose 2-epimerase | CDPparatose <-> CDPtyvelose | cytosol | 5.1.3.10 | 1598_._335_._peg_._1104 or 1598_._335_._peg_._312 | -
N-Acetyl-D-glucosamine 1-phosphate 1,6-phosphomutase | N-Acetyl-D-glucosamine 6-phosphate <-> N-Acetyl-D-glucosamine1-phosphate | cytosol | 5.4.2.3 | 1598_._335_._peg_._1269 or 1598_._335_._peg_._1573 or 1598_._335_._peg_._68 | -
UTP:N-acetyl-alpha-D-glucosamine-1-phosphate uridylyltransferase | UTP + N-Acetyl-D-glucosamine1-phosphate <-> PPi + UDP-N-acetylglucosamine | cytosol | 2.7.7.23 | 1598_._335_._peg_._2006 and 1598_._335_._peg_._2006 | -
UDP-N-acetyl-D-glucosamine 2-epimerase | H2O + UDP-N-acetylglucosamine -> UDP + N-Acetyl-D-mannosamine | cytosol | 3.2.1.183, 5.1.3.14 | 1598_._335_._peg_._1104 or 1598_._335_._peg_._312 | -
UDP-N-acetyl-D-glucosamine 4-epimerase | UDP-N-acetylglucosamine <-> UDP-N-acetyl-D-galactosamine | cytosol | 5.1.3.2, 5.1.3.7 | 1598_._335_._peg_._509 | -
UDP-N-acetyl-D-glucosamine 2-epimerase | UDP-N-acetylglucosamine <-> UDP-N-acetyl-D-mannosamine | cytosol | 5.1.3.14 | 1598_._335_._peg_._1104 or 1598_._335_._peg_._312 | -
Phosphoenolpyruvate:UDP-N-acetyl-D-glucosamine 1-carboxyvinyl-transferase | UDP-N-acetylglucosamine + Phosphoenolpyruvate <-> Phosphate + UDP-N-acetylglucosamine enolpyruvate | cytosol | 2.5.1.7 | 1598_._335_._peg_._1175 or 1598_._335_._peg_._1997 | -
UDP-N-acetylmuramate:NADP+ oxidoreductase | NADP + UDP-MurNAc <-> NADPH + H+ + UDP-N-acetylglucosamine enolpyruvate | cytosol | 1.1.1.158, 1.3.1.98 | 1598_._335_._peg_._87 | -
Acetyl-CoA:D-glucosamine-1-phosphate N-acetyltransferase | Acetyl-CoA + D-Glucosamine1-phosphate -> CoA + H+ + N-Acetyl-D-glucosamine1-phosphate | cytosol | 2.3.1.157 | 1598_._335_._peg_._2006 and 1598_._335_._peg_._2006 | -
ATP:D-galacturonate 1-phosphotransferase | ATP + D-Galacturonate <-> ADP + H+ + D-Galacturonate 1-phosphate | cytosol | 2.7.1.44 | 1598_._335_._peg_._1032 | -
D-Glucosamine 1-phosphate 1,6-phosphomutase | D-Glucosamine1-phosphate <-> D-Glucosamine phosphate | cytosol | 5.4.2.10 | 1598_._335_._peg_._117 or 1598_._335_._peg_._1241 | -
D-glucosamine-6-phosphate aminohydrolase (ketol isomerizing) | H2O + D-Glucosamine phosphate -> NH3 + D-fructose-6-phosphate | cytosol | 3.5.99.6 | 1598_._335_._peg_._1443 | -

Genes: 1598_._335_._peg_._1104, 1598_._335_._peg_._312, 1598_._335_._peg_._509, 1598_._335_._peg_._1269, 1598_._335_._peg_._1573, 1598_._335_._peg_._68, 1598_._335_._peg_._1443, 1598_._335_._peg_._87, 1598_._335_._peg_._1175, 1598_._335_._peg_._1997, 1598_._335_._peg_._2006, 1598_._335_._peg_._1032, 1598_._335_._peg_._117, 1598_._335_._peg_._1241